1655593.0 (lanl/friendlyNets): Streptomycin biosynthesis
Organism: OM182 bacterium BACL3 MAG-120619-bin3
5 reactions and 7 genes.
The model file names no subsystems; reactions are grouped by the subsystem or pathway that their identifiers have in BiGG, VMH, KEGG or MetaCyc, so a group may be only a fragment of its pathway.

- Glucose-1-phosphate + TTP => PPi + dTDPglucose in the cytosol. dTTP:alpha-D-glucose-1-phosphate thymidylyltransferase (EC 2.7.7.24), encoded by KRO79730.1 or KRO84362.1.
- dTDPglucose => H2O + dTDP-4-oxo-6-deoxy-D-glucose in the cytosol. dTDPglucose 4,6-hydro-lyase (EC 4.2.1.46), encoded by KRO79727.1.
- dTDP-4-oxo-6-deoxy-D-glucose <=> dTDP-4-oxo-L-rhamnose in the cytosol. dTDP-4-dehydro-6-deoxy-D-glucose 3,5-epimerase (EC 5.1.3.13), encoded by KRO79729.1.
- dTDP-rhamnose + NADP <=> NADPH + H+ + dTDP-4-oxo-L-rhamnose in the cytosol. dTDP-6-deoxy-L-mannose:NADP+ 4-oxidoreductase (EC 1.1.1.133), encoded by KRO79728.1.
- Inositol 3-phosphate + H2O => Phosphate + L-Inositol in the cytosol. 1D-myo-Inositol 3-phosphate phosphohydrolase (EC 3.1.3.25), encoded by KRO84430.1 or KRO82694.1.